Pantothenate and CoA biosynthesis in Lactiplantibacillus plantarum
Subsystem of Lactobacillus plantarum strain P26 (Tjmoutinho/Lactobacillus), a genome-scale metabolic model of Lactiplantibacillus plantarum. It holds 11 reactions and 7 genes.
The model file names no subsystems; reactions are grouped by the subsystem or pathway that their identifiers have in BiGG, VMH, KEGG or MetaCyc, so a group may be only a fragment of its pathway.

reaction | equation | compartment | EC | gene rule | PMID
ATP:pantothenate 4'-phosphotransferase | ATP + PAN <-> ADP + H+ + 4-phosphopantothenate | cytosol | 2.7.1.33 | 1590_._330_._peg_._1865 or 1590_._330_._peg_._1865 | -
(R)-4'-Phosphopantothenate:L-cysteine ligase | CTP + L-Cysteine + 4-phosphopantothenate -> PPi + CMP + 2 H+ + (R)-4'-Phosphopantothenoyl-L-cysteine | cytosol | 6.3.2.5 | 1590_._330_._peg_._225 | -
ATP:pantothenate 4'-phosphotransferase | ATP + N-Pantothenoylcysteine <-> ADP + H+ + (R)-4'-Phosphopantothenoyl-L-cysteine | cytosol | 2.7.1.33 | 1590_._330_._peg_._1865 | -
N-[(R)-4'-Phosphopantothenoyl]-L-cysteine carboxy-lyase | H+ + (R)-4'-Phosphopantothenoyl-L-cysteine -> CO2 + Phosphopantetheine | cytosol | 4.1.1.36 | 1590_._330_._peg_._225 and 1590_._330_._peg_._225 | -
ATP:pantetheine-4'-phosphate adenylyltransferase | ATP + Phosphopantetheine <-> PPi + Dephospho-CoA | cytosol | 2.7.7.3 | 1590_._330_._peg_._724 | -
ATP:dephospho-CoA 3'-phosphotransferase | ATP + Dephospho-CoA -> ADP + CoA + H+ | cytosol | 2.7.1.24 | 1590_._330_._peg_._134 | -
ATP:pantothenate 4'-phosphotransferase | ATP + Pantetheine <-> ADP + H+ + Phosphopantetheine | cytosol | 2.7.1.33, 2.7.1.34 | 1590_._330_._peg_._1865 | -
(R)-4'-Phosphopantothenate:L-cysteine ligase | ATP + L-Cysteine + 4-phosphopantothenate -> PPi + AMP + 2 H+ + (R)-4'-Phosphopantothenoyl-L-cysteine | cytosol | 6.3.2.5, 6.3.2.51 | 1590_._330_._peg_._225 | -
(R)-Pantoate:NADP+ 2-oxidoreductase | NADP + Pantoate <-> NADPH + H+ + 2-Dehydropantoate | cytosol | 1.1.1.169 | (1590_._330_._peg_._1577 or 1590_._330_._peg_._2055) or (1590_._330_._peg_._1577 or 1590_._330_._peg_._2055) | -
5,10-Methylenetetrahydrofolate:3-methyl-2-oxobutanoate hydroxymethyltransferase | H2O + 3-Methyl-2-oxobutanoate + 5-10-Methylenetetrahydrofolate <-> Tetrahydrofolate + 2-Dehydropantoate | cytosol | 2.1.2.11 | 1590_._330_._peg_._2117 | -
CoA:apo-[acyl-carrier-protein] pantetheinephosphotransferase | CoA + apo-ACP -> Adenosine 3-5-bisphosphate + ACP | cytosol | 2.7.8.-, 2.7.8.7 | - | -